# Cationic antimicrobial peptide (CAMP) resistance - Borreliella garinii NMJW1
KEGG pathway bgn01503
Organism: Borreliella garinii NMJW1 (Prokaryotes > Bacteria > Spirochaetota > Borreliella)
Genes are placed on KEGG's reference pathway by orthology. The organism may not use every step.
Class: Human Diseases > Drug resistance: antimicrobial

Cationic antimicrobial peptides (CAMPs) play an important role in host defense against microbial infection and are key components of the innate immune response. These are found among all classes of life ranging from prokaryotes to humans. In addition to the natural peptides, thousands of synthetic variants have been produced. CAMPs weaken the integrity of the bacterial inner and outer membranes and subsequently kill bacterial cells. On the other hand, bacteria have developed a number of mechanisms against CAMPs. These resistance mechanisms include decreased affinity to CAMPs by substitution of anionic cell surface constituents with cationic molecules; biosynthesis and crosslinking of cell envelope components; external trapping mechanisms that bind or neutralize the CAMPs by direct secretion of proteins, or the release of CAMPs binding molecules from the host cell surface; membrane efflux pumps; and production of peptidases.

Interactions and regulation (reference wiring, genes placed by orthology):
- Key: -> activation, -| inhibition, => induced expression, =| repressed expression, --- binding, -+- dissociation, ..> indirect effect, -/- lost interaction, ... state change.
- BgCN_0141 [acrA] --- BgCN_0142 [tolC]

Genes:
- BgCN_0693: hypothetical protein [K01448; EC 3.5.1.28]
- BgCN_0650: N-acetylmuramoyl-L-alanine amidase, putative [K01448; EC 3.5.1.28]
- BgCN_0105: periplasmic serine protease DO [K04771; EC 3.4.21.107]
- BgCN_0141: membrane fusion protein [K03585]
- BgCN_0142: hypothetical protein [K12340]
